Exchange and demand reactions in [Clostridium] scindens ATCC 35704
Subsystem of Clostridium scindens ATCC 35704 (cgj-tang/MAMBO_MCMC_run), a genome-scale metabolic model of [Clostridium] scindens ATCC 35704. It holds 106 reactions.

Boundary reactions, extracellular, both ways: meso-2,6-Diaminoheptanedioate; acetate; L-alanine; L-arabinose; L-asparagine; L-aspartate(1-); Biotin; calcium(2+); L-cysteinylglycine; Chloride; Co2+; Cu2+; L-cysteine; 2-deoxy-D-ribose; Fe2+; Fe3+; Formate; D-Fructose; Fumarate; D-Galactose; D-glucose; L-glutamine; L-glutamate(1-); Glycine; proton; Water; L-histidine; Hypoxanthine; L-isoleucine; potassium; Lactose; L-leucine; L-lysinium(1+); Maltose; D-Mannose; L-methionine; L-Methionine Sulfoxide; magnesium; Mn2+; Sodium; Nicotinate; NMN; L-phenylalanine; hydrogenphosphate; (R)-Pantothenate; L-proline; Putrescine; Pyridoxal; D-ribose; Riboflavin; L-serine; sulfate; Spermidine; L-threonine; L-tryptophan; L-tyrosine; uracil; L-valine; aldehydo-D-xylose; Zinc.
Boundary reactions, extracellular, leaves the system: 2-Dehydro-3-deoxy-D-gluconate; L-cysteate(1-); acetaldehyde; L-alanyl-L-aspartate; L-alanyl-L-glutamine; L-alanyl-L-glutamate; L-alanylglycine; L-alanyl-L-histidine; L-alanyl-L-leucine; L-alanyl-L-threonine; butanesulfonate; Cadmium; carbon dioxide; ethanesulfonate; ethanol; Glycyl-L-asparagine; Glycyl-L-aspartate; glycine betaine; Gly-Cys; Glycyl-L-glutamine; Glycyl-L-glutamate; Glycylleucine; Glycyl-L-methionine; Glycylphenylalanine; Glycylproline; Glycyl-L-tyrosine; hexanesulfonate; Hg2+; Isethionic acid; Maltohexaose; maltotriose; D-Methionine; L-methionyl-L-alanine; L-methionine-R-sulfoxide; 3-(n-Morpholino)Propanesulfonic Acid; methanesulfonate; Ammonium; Nitrate; O2; pyruvate; Succinate; sulfoacetate; Taurine; trimethylamine; Urea.
Boundary reactions, cytosol, leaves the system: Produced biomass.